Glycolysis / Gluconeogenesis in an organism or community that the file does not name
Subsystem of E. coli iJR904 (bioasp/meneco-pp), a genome-scale metabolic model of an organism or community that the file does not name. It holds 18 reactions.
The model file names no subsystems; reactions are grouped by the subsystem or pathway that their identifiers have in BiGG, VMH, KEGG or MetaCyc, so a group may be only a fragment of its pathway.

1. Enolase, EC 4.2.1.11
   D-Glycerate 2-phosphate <=> Phosphoenolpyruvate + H2O  (cytosol)

2. Pyruvate kinase, EC 2.7.1.40
   ADP C10H12N5O10P2 + H+ + Phosphoenolpyruvate => Pyruvate + ATP C10H12N5O13P3  (cytosol)

3. Pyruvate dehydrogenase, EC 1.2.1, 1.2.1.51, 1.2.4.1
   Coenzyme A + Nicotinamide adenine dinucleotide + Pyruvate => CO2 + Acetyl-CoA + Nicotinamide adenine dinucleotide - reduced  (cytosol)

4. Glucose-1-phosphatase, EC 3.1.3.10
   D-Glucose 1-phosphate + H2O => glc-D + Phosphate  (periplasm)

5. Phosphoglycerate mutase, EC 5.4.2.1, 5.4.2.11, 5.4.2.12
   D-Glycerate 2-phosphate <=> 3-Phospho-D-glycerate  (cytosol)

6. Triose-phosphate isomerase, EC 5.3.1.1
   Dihydroxyacetone phosphate <=> Glyceraldehyde 3-phosphate  (cytosol)

7. Fructose 6-phosphate aldolase, EC 4.1.2
   D-Fructose 6-phosphate <=> Glyceraldehyde 3-phosphate + Dihydroxyacetone  (cytosol)

8. Glyceraldehyde-3-phosphate dehydrogenase, EC 1.2.1.12, 1.2.1.59
   Glyceraldehyde 3-phosphate + Nicotinamide adenine dinucleotide + Phosphate <=> H+ + 3-Phospho-D-glyceroyl phosphate + Nicotinamide adenine dinucleotide - reduced  (cytosol)

9. Glucose-6-phosphate phosphatase, EC 3.1.3.58, 3.1.3.9
   D-Glucose 6-phosphate + H2O => Phosphate + glc-D  (cytosol)

10. Hexokinase (D-glucose:ATP), EC 2.7.1.1, 2.7.1.2
   ATP C10H12N5O13P3 + glc-D => ADP C10H12N5O10P2 + H+ + D-Glucose 6-phosphate  (cytosol)

11. Glucose-6-phosphate isomerase, EC 5.3.1.9
   D-Glucose 6-phosphate <=> D-Fructose 6-phosphate  (cytosol)

12. Phosphofructokinase, EC 2.7.1.11
   ATP C10H12N5O13P3 + D-Fructose 6-phosphate => ADP C10H12N5O10P2 + H+ + D-Fructose 1,6-bisphosphate  (cytosol)

13. 1,4-alpha-glucan branching enzyme (glycogen -> bglycogen), EC 2.4.1.18
   Glycogen C6H10O5 => Branching glycogen  (cytosol)

14. Glycogen phosphorylase, EC 2.4.1.1
   Branching glycogen + Phosphate => D-Glucose 1-phosphate  (cytosol)

15. Glucose-1-phosphate adenylyltransferase, EC 2.7.7.27
   ATP C10H12N5O13P3 + D-Glucose 1-phosphate + H+ => ADPglucose C16H23N5O15P2 + Diphosphate  (cytosol)

16. Glycogen synthase (ADPGlc), EC 2.4.1.21
   ADPglucose C16H23N5O15P2 => Glycogen C6H10O5 + ADP C10H12N5O10P2 + H+  (cytosol)

17. Glycogen phosphorylase
   Glycogen C6H10O5 + Phosphate => D-Glucose 1-phosphate  (cytosol)

18. Glycogen debranching enzyme (bglycogen -> glycogen), EC 2.4.1.18
   Branching glycogen => Glycogen C6H10O5  (cytosol)